Pyruvate metabolism in Staphylococcus aureus M1119
Subsystem of AGORA2 Staphylococcus aureus M1119, a genome-scale metabolic model of Staphylococcus aureus M1119, version 2.01. It holds 22 reactions and 26 genes.

1. aldehyde dehydrogenase (aminoacetaldehyde, nad[c]), EC 1.2.1.3
   Aminoacetaldehyde + Water + Nicotinamide adenine dinucleotide <=> Glycine + 2 proton + Nicotinamide adenine dinucleotide - reduced  (cytosol)
   Genes: U5U_RS17850 or U5U_RS16970

2. acetoin dehydrogenase, EC 1.1.1.5
   (R)-Acetoin + Nicotinamide adenine dinucleotide => Diacetyl + proton + Nicotinamide adenine dinucleotide - reduced  (cytosol)
   Genes: U5U_RS07190

3. 2-Oxogluterate synthase, EC 1.2.4.2, 1.8.1.4, 2.3.1.61
   Carbon dioxide + Nicotinamide adenine dinucleotide - reduced + Succinyl-CoA => 2-Oxoglutarate + Coenzyme A + Nicotinamide adenine dinucleotide  (cytosol)
   Genes: U5U_RS13965 or U5U_RS13960

4. alcohol dehydrogenase (glycerol), EC 1.1.1.1
   D-Glyceraldehyde + proton + Nicotinamide adenine dinucleotide - reduced <=> Glycerol + Nicotinamide adenine dinucleotide  (cytosol)
   Genes: U5U_RS07300 or U5U_RS10035

5. Dihydroxyacetone phosphotransferase, EC 2.7.1.121
   glycerone + Phosphoenolpyruvate => Dihydroxyacetone phosphate + Pyruvate  (cytosol)
   Genes: U5U_RS10260 or U5U_RS10260 or U5U_RS10255 or U5U_RS10250

6. D-Lactate Dehydrogenase, EC 1.1.1.28
   D-lactate + Nicotinamide adenine dinucleotide <=> proton + Nicotinamide adenine dinucleotide - reduced + Pyruvate  (cytosol)
   Genes: U5U_RS05860 or U5U_RS05680

7. pyruvate formate lyase, EC 2.3.1.54
   Coenzyme A + Pyruvate => Acetyl-CoA + Formate  (cytosol)
   Genes: U5U_RS07680 or U5U_RS07685

8. acetaldehyde dehydrogenase (acetylating), EC 1.2.1.10
   Acetaldehyde + Coenzyme A + Nicotinamide adenine dinucleotide <=> Acetyl-CoA + proton + Nicotinamide adenine dinucleotide - reduced  (cytosol)
   Genes: U5U_RS07300

9. Acetyl-CoA:carbon-dioxide ligase (ADP-forming), EC 6.4.1.2
   Acetyl-CoA + Carboxybiotin-carboxyl-carrier protein => Holocarboxylase (biotin covalent bound to Lys residue of apoC) + Malonyl-CoA  (cytosol)
   Genes: U5U_RS15650 and U5U_RS15645

10. phosphotransacetylase, EC 2.3.1.8
   Acetyl-CoA + hydrogenphosphate <=> Acetyl phosphate + Coenzyme A  (cytosol)
   Genes: U5U_RS09945

11. acetate kinase, EC 2.7.2.1
   Acetate + ATP <=> Acetyl phosphate + ADP  (cytosol)
   Genes: U5U_RS15700

12. acylphosphatase (2), EC 3.6.1.7
   Acetyl phosphate + Water => Acetate + proton + hydrogenphosphate  (cytosol)
   Genes: U5U_RS13920

13. pyruvate oxidase, EC 1.2.2.2
   Water + Pyruvate + Ubiquinone-8 => Acetate + Carbon dioxide + Ubiquinol-8  (cytosol)
   Genes: U5U_RS05760 or U5U_RS05760

14. pyruvate decarboxylase, EC 4.1.1.1
   proton + Pyruvate => Acetaldehyde + Carbon dioxide  (cytosol)
   Genes: U5U_RS07495

15. Hydroxyacylglutathione Hydrolase, EC 3.1.2.6
   Water + (R)-S-lactoylglutathionate(1-) => Reduced glutathione + proton + D-lactate  (cytosol)
   Genes: U5U_RS14940

16. D-Lactate dehydrogenase irreversible, EC 1.1.2.4, 1.1.2.5
   2 Ferricytochrome c + D-lactate => 2 Ferrocytochrome C + 2 proton + Pyruvate  (cytosol)
   Genes: U5U_RS05680 or U5U_RS05860

17. D-lactate dehydrogenase, EC 1.1.2.4
   D-lactate + Ubiquinone-8 => Pyruvate + Ubiquinol-8  (cytosol)
   Genes: U5U_RS05860 or U5U_RS05680

18. Lactaldehyde Dehydrogenase, EC 1.2.1.22
   Water + (S)-lactaldehyde + Nicotinamide adenine dinucleotide => 2 proton + L-lactate + Nicotinamide adenine dinucleotide - reduced  (cytosol)
   Genes: U5U_RS07395

19. L-Lactate dehydrogenase, irreversible
   2 Ferricytochrome c + L-lactate => 2 Ferrocytochrome C + 2 proton + Pyruvate  (cytosol)
   Genes: U5U_RS07755 or U5U_RS06070

20. L-Lactate dehydrogenase (ubiquinone), EC 1.1.2.3
   L-lactate + Ubiquinone-8 => Pyruvate + Ubiquinol-8  (cytosol)
   Genes: U5U_RS06070 or U5U_RS07755

21. L-Lactate dehydrogenase (menaquinone), EC 1.1.2.3
   L-lactate + Menaquinone 8 => Menaquinol 8 + Pyruvate  (cytosol)
   Genes: U5U_RS06070 or U5U_RS07755

22. Malic Enzyme (NADP), EC 1.1.1.40
   L-malate + Nicotinamide adenine dinucleotide phosphate => Carbon dioxide + Nicotinamide adenine dinucleotide phosphate - reduced + Pyruvate  (cytosol)
   Genes: U5U_RS15655